Reactions with no subsystem in Homo sapiens (part 39 of 103)
Subsystem of ecHuman-isozyme (HanhanXioyoge/ECOMAP), a genome-scale metabolic model of Homo sapiens. It holds 23914 reactions and 2328 genes.

9148. 17alpha-Hydroxypregnenolone:NAD+ 3-oxidoreductase, EC 1.1.1.145
   17alpha-hydroxypregnenolone + NAD+ → H+ + NADH + pregn-5-ene-3,20-dione-17-ol  (cytosol)
   Genes: HSD3B2

9149. 17alpha-Hydroxypregnenolone:NAD+ 3-oxidoreductase, EC 5.3.3.1
   17alpha-hydroxypregnenolone + NAD+ → 17alpha-hydroxyprogesterone + H+ + NADH  (cytosol)
   Genes: HSD3B1

9150. 17alpha-Hydroxypregnenolone:NAD+ 3-oxidoreductase, EC 5.3.3.1
   17alpha-hydroxypregnenolone + NAD+ → 17alpha-hydroxyprogesterone + H+ + NADH  (cytosol)
   Genes: HSD3B2

9151. MAR01931_EXP_1, EC 1.1.1.21
   H+ + isocaproic-aldehyde + NADPH → 4-methylpentan-1-ol + NADP+  (cytosol)
   Genes: AKR1B1

9152. MAR01931_EXP_2, EC 1.1.1.21
   H+ + isocaproic-aldehyde + NADPH → 4-methylpentan-1-ol + NADP+  (cytosol)
   Genes: AKR1B10

9153. 20alpha-Hydroxycholesterol:oxygen oxidoreductase (side-chain-cleaving), EC 1.14.15.6
   20-hydroxycholesterol + 2 H+ + O2 + 2 reduced adrenal ferredoxin → 20alpha,22beta dihydroxycholesterol + H2O + 2 oxidized adrenal ferredoxin  (cytosol)
   Genes: CYP11A1

9154. 3'-phosphoadenylyl-sulfate:pregnenolone sulfotransferase, EC 2.8.2.2
   PAPS + pregnenolone → H+ + PAP + pregnenolone sulfate  (cytosol)
   Genes: SULT2B1

9155. Pregnenolone-sulfate sulfohydrolase, EC 3.1.6.2
   H2O + pregnenolone sulfate → H+ + pregnenolone + sulfate  (cytosol)
   Genes: STS

9156. Formation of 21-hydroxypregnenolone, EC 1.14.99.10
   H+ + NADPH + O2 + pregnenolone → 21-hydroxypregnenolone + H2O + NADP+  (cytosol)
   Genes: CYP21A2

9157. Formation of 11-deoxycorticosterone, EC 1.1.1.145, 5.3.3.1
   21-hydroxypregnenolone + NAD+ → 11-deoxycorticosterone + H+ + NADH  (cytosol)
   Genes: HSD3B1

9158. 11-deoxycorticosterone,reduced ferredoxin:oxygen oxidoreductase (11-hydroxylating), EC 1.14.15.4
   11-deoxycorticosterone + 2 H+ + O2 + 2 reduced ferredoxin → corticosterone + H2O + 2 oxidized ferredoxin  (cytosol)
   Genes: CYP11B1

9159. 11-deoxycorticosterone,reduced ferredoxin:oxygen oxidoreductase (11-hydroxylating), EC 1.14.15.4
   11-deoxycorticosterone + 2 H+ + O2 + 2 reduced ferredoxin → corticosterone + H2O + 2 oxidized ferredoxin  (cytosol)
   Genes: CYP11B2

9160. Formation of 11-deoxycorticosterone, EC 1.1.1.145, 5.3.3.1
   21-hydroxypregnenolone + NAD+ → 11-deoxycorticosterone + H+ + NADH  (cytosol)
   Genes: HSD3B2

9161. pregnenolone,NADPH:oxygen oxidoreductase (7alpha-hydroxylating), EC 1.14.13.100
   H+ + NADPH + O2 + pregnenolone → 7alpha-hydroxypregnenolone + H2O + NADP+  (cytosol)
   Genes: CYP7B1

9162. MAR01944, EC 1.14.99.9
   H+ + NADPH + O2 + pregnenolone → 17alpha-hydroxypregnenolone + H2O + NADP+  (cytosol)
   Genes: CYP17A1

9163. Pregnenolone:NAD+ 3-oxidoreductase, EC 1.1.1.145
   NAD+ + pregnenolone → H+ + NADH + pregn-5-ene-3,20-dione  (cytosol)
   Genes: HSD3B1

9164. MAR01980_EXP_1, EC 5.3.3.1
   pregn-5-ene-3,20-dione → progesterone  (cytosol)
   Genes: HSD3B1

9165. MAR01981, EC 1.14.99.9
   H+ + NADPH + O2 + progesterone → 17alpha-hydroxyprogesterone + H2O + NADP+  (cytosol)
   Genes: CYP17A1

9166. progesterone,reduced ferredoxin:oxygen oxidoreductase (11-hydroxylating), EC 1.14.15.4
   H+ + NADPH + O2 + progesterone → 11beta-hydroxyprogesterone + H2O + NADP+  (cytosol)
   Genes: CYP11B1

9167. progesterone,reduced ferredoxin:oxygen oxidoreductase (11-hydroxylating), EC 1.14.15.4
   H+ + NADPH + O2 + progesterone → 11beta-hydroxyprogesterone + H2O + NADP+  (cytosol)
   Genes: CYP11B2

9168. 5alpha-pregnane-3,20-dione:NADP+ delta4-oxidoreductase (reversible), EC 1.3.1.30
   H+ + NADPH + progesterone → 5alpha-pregnane-3,20-dione + NADP+  (cytosol)
   Genes: SRD5A3

9169. 5alpha-pregnane-3,20-dione:NADP+ delta4-oxidoreductase, EC 1.3.1.30
   5alpha-pregnane-3,20-dione + NADP+ → H+ + NADPH + progesterone  (cytosol)
   Genes: SRD5A3

9170. 5alpha-pregnane-3,20-dione:NADP+ delta4-oxidoreductase (reversible), EC 1.3.1.30
   H+ + NADPH + progesterone → 5alpha-pregnane-3,20-dione + NADP+  (cytosol)
   Genes: SRD5A1

9171. 5alpha-pregnane-3,20-dione:NADP+ delta4-oxidoreductase, EC 1.3.1.30
   5alpha-pregnane-3,20-dione + NADP+ → H+ + NADPH + progesterone  (cytosol)
   Genes: SRD5A1

9172. 5alpha-pregnane-3,20-dione:NADP+ delta4-oxidoreductase (reversible), EC 1.3.1.30
   H+ + NADPH + progesterone → 5alpha-pregnane-3,20-dione + NADP+  (cytosol)
   Genes: SRD5A2

9173. 5alpha-pregnane-3,20-dione:NADP+ delta4-oxidoreductase, EC 1.3.1.30
   5alpha-pregnane-3,20-dione + NADP+ → H+ + NADPH + progesterone  (cytosol)
   Genes: SRD5A2

9174. MAR02007, EC 1.14.99.10
   H+ + NADPH + O2 + progesterone → 11-deoxycorticosterone + H2O + NADP+  (cytosol)
   Genes: CYP21A2

9175. 20alpha-Hydroxy-4-pregnen-3-one:NADP+ 20-oxidoreductase
   H+ + NADPH + progesterone → 20alpha-hydroxy-4-pregnen-3-one + NADP+  (cytosol)
   Genes: AKR1C1

9176. 20alpha-Hydroxy-4-pregnen-3-one:NAD+ 20-oxidoreductase
   20alpha-hydroxy-4-pregnen-3-one + NAD+ → H+ + NADH + progesterone  (cytosol)
   Genes: AKR1C1

9177. 3alpha-hydroxy-5alpha-pregnan-20-one:NADP+ 3-oxidoreductase (A-specific) (reversible), EC 1.1.1.213
   5alpha-pregnane-3,20-dione + H+ + NADPH → allopregnanolone + NADP+  (cytosol)
   Genes: AKR1C2

9178. 3alpha-hydroxy-5alpha-pregnan-20-one:NADP+ 3-oxidoreductase (A-specific), EC 1.1.1.213
   allopregnanolone + NADP+ → 5alpha-pregnane-3,20-dione + H+ + NADPH  (cytosol)
   Genes: AKR1C2

9179. 3alpha-hydroxy-5alpha-pregnan-20-one:NADP+ 3-oxidoreductase (A-specific) (reversible), EC 1.1.1.213
   5alpha-pregnane-3,20-dione + H+ + NADPH → allopregnanolone + NADP+  (cytosol)
   Genes: AKR1C1

9180. 3alpha-hydroxy-5alpha-pregnan-20-one:NADP+ 3-oxidoreductase (A-specific), EC 1.1.1.213
   allopregnanolone + NADP+ → 5alpha-pregnane-3,20-dione + H+ + NADPH  (cytosol)
   Genes: AKR1C1

9181. 3alpha-hydroxy-5alpha-pregnan-20-one:NADP+ 3-oxidoreductase (A-specific) (reversible), EC 1.1.1.213
   5alpha-pregnane-3,20-dione + H+ + NADPH → allopregnanolone + NADP+  (cytosol)
   Genes: AKR1C3

9182. 3alpha-hydroxy-5alpha-pregnan-20-one:NADP+ 3-oxidoreductase (A-specific), EC 1.1.1.213
   allopregnanolone + NADP+ → 5alpha-pregnane-3,20-dione + H+ + NADPH  (cytosol)
   Genes: AKR1C3

9183. 3alpha-hydroxy-5alpha-pregnan-20-one:NADP+ 3-oxidoreductase (A-specific) (reversible), EC 1.1.1.213
   5alpha-pregnane-3,20-dione + H+ + NADPH → allopregnanolone + NADP+  (cytosol)
   Genes: AKR1C4

9184. 3alpha-hydroxy-5alpha-pregnan-20-one:NADP+ 3-oxidoreductase (A-specific), EC 1.1.1.213
   allopregnanolone + NADP+ → 5alpha-pregnane-3,20-dione + H+ + NADPH  (cytosol)
   Genes: AKR1C4

9185. MAR02004, EC 1.1.1.50
   5alpha-pregnane-3,20-dione + H+ + NADH → allopregnanolone + NAD+  (cytosol)
   Genes: AKR1C4

9186. (reversible), EC 1.1.1.50
   allopregnanolone + NAD+ → 5alpha-pregnane-3,20-dione + H+ + NADH  (cytosol)
   Genes: AKR1C4

9187. MAR02005, EC 1.14.99.10
   allopregnanolone + H+ + NADH + O2 → 21-hydroxyallopregnanolone + H2O + NAD+  (cytosol)
   Genes: CYP21A2

9188. MAR01980_EXP_2, EC 5.3.3.1
   pregn-5-ene-3,20-dione → progesterone  (cytosol)
   Genes: HSD3B2

9189. Pregnenolone:NAD+ 3-oxidoreductase, EC 1.1.1.145
   NAD+ + pregnenolone → H+ + NADH + pregn-5-ene-3,20-dione  (cytosol)
   Genes: HSD3B2

9190. Pregnenolone:NAD+ 3-oxidoreductase, EC 5.3.3.1
   NAD+ + pregnenolone → H+ + NADH + progesterone  (cytosol)
   Genes: HSD3B1

9191. Pregnenolone:NAD+ 3-oxidoreductase, EC 5.3.3.1
   NAD+ + pregnenolone → H+ + NADH + progesterone  (cytosol)
   Genes: HSD3B2

9192. 3'-phospho-5'-adenylyl sulfate 3'-phosphohydrolase, EC 3.1.3.7
   H2O + PAPS → adenylyl sulfate + Pi  (cytosol)
   Genes: BPNT2

9193. 3'-phospho-5'-adenylyl sulfate 3'-phosphohydrolase, EC 3.1.3.7
   H2O + PAPS → adenylyl sulfate + Pi  (cytosol)
   Genes: BPNT1

9194. MAR04188
   2 H+ + 4 NADPH + PAPS → activated sulphur + 3 H2O + 4 NADP+ + PAP  (cytosol)

9195. 3'-phosphoadenylyl-sulfate:7-hydroxymethyl-12-methylbenz[a]anthracene sulfotransferase, EC 2.8.2.14
   7-hydroxymethyl-12-methylbenz[a]anthracene + PAPS → 7-hydroxymethyl-12-methylbenz[a]anthracene sulfate + PAP  (cytosol)
   Genes: SULT2A1

9196. thiocarboxylated molybdopterin synthase:cyclic pyranopterin phosphate sulfurtransferase
   cPMP + 7 H+ + 8 NADPH + 2 PAPS → 8 H2O + molybdopterin + 8 NADP+ + 2 PAP  (cytosol)
   Genes: MOCS2

9197. ATP:molybdopterin adenylyltransferase, EC 2.7.7.75
   ATP + H+ + molybdopterin → adenylated molybdopterin + PPi  (cytosol)
   Genes: GPHN

9198. MAR07688_EXP_1, EC 2.8.2.1
   PAPS + PNP → 4-nitrophenyl-sulfate + H+ + PAP  (cytosol)
   Genes: SULT1A1

9199. MAR07688_EXP_2, EC 2.8.2.1
   PAPS + PNP → 4-nitrophenyl-sulfate + H+ + PAP  (cytosol)
   Genes: SULT1A2

9200. MAR07688_EXP_3, EC 2.8.2.1
   PAPS + PNP → 4-nitrophenyl-sulfate + H+ + PAP  (cytosol)
   Genes: SULT1A4

9201. MAR07688_EXP_4, EC 2.8.2.1
   PAPS + PNP → 4-nitrophenyl-sulfate + H+ + PAP  (cytosol)
   Genes: SULT1A3

9202. (3R)-3-hydroxyhexanoyl-[acyl-carrier-protein]:NADP+ oxidoreductase, EC 2.3.1.85, 2.3.1.86, 1.1.1.100
   3-oxohexanoyl-[ACP] + H+ + NADPH → D-3-hydroxyhexanoyl-[ACP] + NADP+  (cytosol)
   Genes: FASN

9203. (3R)-3-hydroxybutanoyl-[acyl-carrier-protein] hydro-lyase, EC 2.3.1.85, 4.2.1.59
   D-3-hydroxyhexanoyl-[ACP] → (2E)-hexenoyl-[ACP] + H2O  (cytosol)
   Genes: FASN

9204. hexanoyl-[acp]:NADP+ trans-2-oxidoreductase, EC 2.3.1.85, 1.3.1.39
   (2E)-hexenoyl-[ACP] + H+ + NADPH → hexanoyl-[ACP] + NADP+  (cytosol)
   Genes: FASN

9205. hexanoyl-[acyl-carrier protein]:malonyl-[acyl-carrier-protein] C-acyltransferase (decarboxylating), EC 2.3.1.85, 2.3.1.41, 2.3.1.179
   H+ + hexanoyl-[ACP] + malonyl-[ACP] → [ACP] + 3-oxooctanoyl-[ACP] + CO2  (cytosol)
   Genes: OXSM

9206. (3R)-3-hydroxyoctanoyl-[acyl-carrier-protein]:NADP+ oxidoreductase, EC 2.3.1.85, 2.3.1.86, 1.1.1.100
   3-oxooctanoyl-[ACP] + H+ + NADPH → (R)-3-hydroxyoctanoyl-[ACP] + NADP+  (cytosol)
   Genes: FASN

9207. (3R)-3-hydroxyoctanoyl-[acyl-carrier-protein] hydro-lyase, EC 2.3.1.85, 4.2.1.59
   (R)-3-hydroxyoctanoyl-[ACP] → (2E)-octenoyl-[ACP] + H2O  (cytosol)
   Genes: FASN

9208. octanoyl-[acp]:NADP+ trans-2-oxidoreductase, EC 2.3.1.85, 1.3.1.39
   (2E)-octenoyl-[ACP] + H+ + NADPH → NADP+ + octanoyl-[ACP]  (cytosol)
   Genes: FASN

9209. Octanoyl-[acyl-carrier protein]:malonyl-[acyl-carrier-protein] C-acyltransferase (decarboxylating), EC 2.3.1.85, 2.3.1.41, 2.3.1.179
   H+ + malonyl-[ACP] + octanoyl-[ACP] → [ACP] + 3-oxodecanoyl-[ACP] + CO2  (cytosol)
   Genes: OXSM

9210. (3R)-3-hydroxydecanoyl-[acyl-carrier-protein]:NADP+ oxidoreductase, EC 2.3.1.85, 2.3.1.86, 1.1.1.100
   3-oxodecanoyl-[ACP] + H+ + NADPH → (R)-3-hydroxydecanoyl-[ACP] + NADP+  (cytosol)
   Genes: FASN

9211. (3R)-3-hydroxydecanoyl-[acyl-carrier-protein] hydro-lyase, EC 2.3.1.85, 4.2.1.59
   (R)-3-hydroxydecanoyl-[ACP] → (2E)-decenoyl-[ACP] + H2O  (cytosol)
   Genes: FASN

9212. decanoyl-[acp]:NADP+ trans-2-oxidoreductase, EC 2.3.1.85, 1.3.1.39
   (2E)-decenoyl-[ACP] + H+ + NADPH → decanoyl-[ACP] + NADP+  (cytosol)
   Genes: FASN

9213. Decanoyl-[acyl-carrier protein]:malonyl-[acyl-carrier-protein] C-acyltransferase (decarboxylating), EC 2.3.1.85, 2.3.1.41, 2.3.1.179
   decanoyl-[ACP] + H+ + malonyl-[ACP] → [ACP] + 3-oxododecanoyl-[ACP] + CO2  (cytosol)
   Genes: OXSM

9214. (3R)-3-hydroxydodecanoyl-[acyl-carrier-protein]:NADP+ oxidoreductase, EC 2.3.1.85, 2.3.1.86, 1.1.1.100
   3-oxododecanoyl-[ACP] + H+ + NADPH → D-3-hydroxydodecanoyl-[ACP] + NADP+  (cytosol)
   Genes: FASN

9215. (3R)-3-hydroxydodecanoyl-[acyl-carrier-protein] hydro-lyase, EC 2.3.1.85, 4.2.1.59
   D-3-hydroxydodecanoyl-[ACP] → (2E)-dodecenoyl-[ACP] + H2O  (cytosol)
   Genes: FASN

9216. dodecanoyl-[acp]:NADP+ trans-2-oxidoreductase, EC 2.3.1.85, 1.3.1.39
   (2E)-dodecenoyl-[ACP] + H+ + NADPH → dodecanoyl-[ACP] + NADP+  (cytosol)
   Genes: FASN

9217. dodecanoyl-[acyl-carrier-protein] hydrolase, EC 3.1.2.14, 3.1.2.21
   dodecanoyl-[ACP] + H2O → [ACP] + H+ + lauric acid  (cytosol)
   Genes: OLAH

9218. MAR00188_EXP_5, EC 6.2.1.3
   ATP + CoA + lauric acid → AMP + lauroyl-CoA + PPi  (cytosol)
   Genes: SLC27A2

9219. MAR00188_EXP_6, EC 6.2.1.3
   ATP + CoA + lauric acid → AMP + lauroyl-CoA + PPi  (cytosol)
   Genes: ACSL1

9220. MAR00188_EXP_7, EC 6.2.1.3
   ATP + CoA + lauric acid → AMP + lauroyl-CoA + PPi  (cytosol)
   Genes: ACSL6

9221. MAR00188_EXP_8, EC 6.2.1.3
   ATP + CoA + lauric acid → AMP + lauroyl-CoA + PPi  (cytosol)
   Genes: ACSL5

9222. MAR08036_EXP_1, EC 1.14.15.3
   H+ + lauric acid + NADPH + O2 → 12-hydroxydodecanoic acid + H2O + NADP+  (cytosol)
   Genes: CYP4A22

9223. MAR08036_EXP_2, EC 1.14.15.3
   H+ + lauric acid + NADPH + O2 → 12-hydroxydodecanoic acid + H2O + NADP+  (cytosol)
   Genes: CYP4A11

9224. MAR20056, EC 1.2.1.3, 1.2.1.48, 1.2.1.5
   2 H+ + lauric acid + NADH → H2O + NAD+ + dodecanal  (cytosol)
   Genes: ALDH3A2

9225. dodecanoyl-[acyl-carrier-protein] hydrolase, EC 3.1.2.14, 3.1.2.21
   dodecanoyl-[ACP] + H2O → [ACP] + H+ + lauric acid  (cytosol)
   Genes: FASN

9226. dodecanoyl-[acyl-carrier-protein]:malonyl-[acyl-carrier-protein] C-acyltransferase (decarboxylating), EC 2.3.1.85, 2.3.1.41, 2.3.1.179
   dodecanoyl-[ACP] + H+ + malonyl-[ACP] → [ACP] + 3-oxotetradecanoyl-[ACP] + CO2  (cytosol)
   Genes: OXSM

9227. (3R)-3-hydroxytetradecanoyl-[acyl-carrier-protein]:NADP+ oxidoreductase, EC 2.3.1.85, 2.3.1.86, 1.1.1.100
   3-oxotetradecanoyl-[ACP] + H+ + NADPH → HMA + NADP+  (cytosol)
   Genes: FASN

9228. (3R)-3-hydroxytetradecanoyl-[acyl-carrier-protein]:NADP+ oxidoreductase (reversible), EC 2.3.1.85, 2.3.1.86, 1.1.1.100
   HMA + NADP+ → 3-oxotetradecanoyl-[ACP] + H+ + NADPH  (cytosol)
   Genes: FASN

9229. (3R)-3-hydroxytetradecanoyl-[acyl-carrier-protein] hydro-lyase, EC 2.3.1.85, 4.2.1.59
   HMA → (2E)-tetradecenoyl-[ACP] + H2O  (cytosol)
   Genes: FASN

9230. tetradecanoyl-[acp]:NADP+ trans-2-oxidoreductase, EC 2.3.1.85, 1.3.1.39
   (2E)-tetradecenoyl-[ACP] + H+ + NADPH → NADP+ + tetradecanoyl-[ACP]  (cytosol)
   Genes: FASN

9231. tetradecanoyl-[acyl-carrier protein] hydrolase, EC 3.1.2.14, 2.3.1.85
   H2O + tetradecanoyl-[ACP] → [ACP] + H+ + myristic acid  (cytosol)
   Genes: OLAH

9232. MAR00196_EXP_6, EC 6.2.1.3
   ATP + CoA + myristic acid → AMP + myristoyl-CoA + PPi  (cytosol)
   Genes: ACSL1

9233. MAR02281_EXP_1, EC 1.14.19.1
   H+ + myristoyl-CoA + NADPH + O2 → (9E)-tetradecenoyl-CoA + 2 H2O + NADP+  (cytosol)
   Genes: SCD

9234. MAR02281_EXP_2, EC 1.14.19.1
   H+ + myristoyl-CoA + NADPH + O2 → (9E)-tetradecenoyl-CoA + 2 H2O + NADP+  (cytosol)
   Genes: SCD5

9235. MAR02282_EXP_1, EC 1.14.19.1
   H+ + myristoyl-CoA + NADPH + O2 → (7Z)-tetradecenoyl-CoA + 2 H2O + NADP+  (cytosol)
   Genes: SCD

9236. MAR02282_EXP_2, EC 1.14.19.1
   H+ + myristoyl-CoA + NADPH + O2 → (7Z)-tetradecenoyl-CoA + 2 H2O + NADP+  (cytosol)
   Genes: SCD5

9237. MAR02284_EXP_1, EC 1.14.19.1
   H+ + myristoyl-CoA + NADPH + O2 → 5-tetradecenoyl-CoA + 2 H2O + NADP+  (cytosol)
   Genes: SCD

9238. MAR02284_EXP_2, EC 1.14.19.1
   H+ + myristoyl-CoA + NADPH + O2 → 5-tetradecenoyl-CoA + 2 H2O + NADP+  (cytosol)
   Genes: SCD5

9239. Tetradecanoyl-CoA:glycylpeptide N-tetradecanoyltransferase (reversible), EC 2.3.1.97
   glycylpeptide + myristoyl-CoA → CoA + N-tetradecanoylglycylpeptide  (cytosol)
   Genes: NMT1

9240. Tetradecanoyl-CoA:glycylpeptide N-tetradecanoyltransferase, EC 2.3.1.97
   CoA + N-tetradecanoylglycylpeptide → glycylpeptide + myristoyl-CoA  (cytosol)
   Genes: NMT1

9241. Tetradecanoyl-CoA:glycylpeptide N-tetradecanoyltransferase (reversible), EC 2.3.1.97
   glycylpeptide + myristoyl-CoA → CoA + N-tetradecanoylglycylpeptide  (cytosol)
   Genes: NMT2

9242. Tetradecanoyl-CoA:glycylpeptide N-tetradecanoyltransferase, EC 2.3.1.97
   CoA + N-tetradecanoylglycylpeptide → glycylpeptide + myristoyl-CoA  (cytosol)
   Genes: NMT2

9243. Desaturation of Myristic Acid to 9-Tetradecenoic Acid, EC 1.14.19.1
   H+ + myristoyl-CoA + NADH + O2 → 2 H2O + NAD+ + Tetradecenoyl Coenzyme A (N-C14:1)  (cytosol)
   Genes: FADS2

9244. Hydrolysis of Fatty Acyl Coenzyme A (14:1)
   H2O + Tetradecenoyl Coenzyme A (N-C14:1) → (9E)-tetradecenoic acid + CoA + H+  (cytosol)
   Genes: ACOT1

9245. MAR00200_EXP_7, EC 6.2.1.3
   (9E)-tetradecenoic acid + ATP + CoA → (9E)-tetradecenoyl-CoA + AMP + PPi  (cytosol)
   Genes: ACSL6

9246. MAR00200_EXP_8, EC 6.2.1.3
   (9E)-tetradecenoic acid + ATP + CoA → (9E)-tetradecenoyl-CoA + AMP + PPi  (cytosol)
   Genes: ACSL5

9247. MAR00196_EXP_7, EC 6.2.1.3
   ATP + CoA + myristic acid → AMP + myristoyl-CoA + PPi  (cytosol)
   Genes: ACSL6

9248. MAR00196_EXP_8, EC 6.2.1.3
   ATP + CoA + myristic acid → AMP + myristoyl-CoA + PPi  (cytosol)
   Genes: ACSL5

9249. MAR08037_EXP_1, EC 1.14.15.3
   H+ + myristic acid + NADPH + O2 → 14-hydroxytetradecanoic acid + H2O + NADP+  (cytosol)
   Genes: CYP4A22

9250. MAR08037_EXP_2, EC 1.14.15.3
   H+ + myristic acid + NADPH + O2 → 14-hydroxytetradecanoic acid + H2O + NADP+  (cytosol)
   Genes: CYP4A11

9251. tetradecanoyl-[acyl-carrier protein] hydrolase, EC 3.1.2.14, 2.3.1.85
   H2O + tetradecanoyl-[ACP] → [ACP] + H+ + myristic acid  (cytosol)
   Genes: FASN

9252. Tetradecanoyl-[acyl-carrier protein]:malonyl-[acyl-carrier-protein] C-acyltransferase (decarboxylating), EC 2.3.1.85, 2.3.1.41, 2.3.1.179
   H+ + malonyl-[ACP] + tetradecanoyl-[ACP] → [ACP] + 3-oxohexadecanoyl-[ACP] + CO2  (cytosol)
   Genes: OXSM

9253. (3R)-3-hydroxypalmitoyl-[acyl-carrier-protein]:NADP+ oxidoreductase, EC 2.3.1.85, 2.3.1.86, 1.1.1.100
   3-oxohexadecanoyl-[ACP] + H+ + NADPH → (R)-3-hydroxypalmitoyl-[ACP] + NADP+  (cytosol)
   Genes: FASN

9254. (3R)-3-hydroxypalmitoyl-[acyl-carrier-protein] hydro-lyase, EC 2.3.1.85, 4.2.1.59
   (R)-3-hydroxypalmitoyl-[ACP] → (2E)-hexadecenoyl-[ACP] + H2O  (cytosol)
   Genes: FASN

9255. hexadecanoyl-[acp]:NADP+ trans-2-oxidoreductase, EC 2.3.1.85, 1.3.1.39
   (2E)-hexadecenoyl-[ACP] + H+ + NADPH → hexadecanoyl-[ACP] + NADP+  (cytosol)
   Genes: FASN

9256. hexadecanoyl-[acyl-carrier protein] hydrolase, EC 3.1.2.14, 2.3.1.85
   H2O + hexadecanoyl-[ACP] → [ACP] + H+ + palmitate  (cytosol)
   Genes: OLAH

9257. Palmitate:CoA ligase (AMP-forming), EC 6.2.1.3
   ATP + CoA + palmitate → AMP + palmitoyl-CoA + PPi  (cytosol)
   Genes: ACSL6

9258. Palmitate:CoA ligase (AMP-forming), EC 6.2.1.3
   ATP + CoA + palmitate → AMP + palmitoyl-CoA + PPi  (cytosol)
   Genes: ACSL5

9259. Hexadecanoic acid:fatty acid omega-hydroxylase, EC 1.14.15.3
   H+ + NADPH + O2 + palmitate → 16-hydroxyhexadecanoic acid + H2O + NADP+  (cytosol)
   Genes: CYP4A22

9260. Fatty Acid Omega Oxidation (W-Ohc16->C16Dc)
   16-hydroxyhexadecanoic acid + H2O + 2 NAD+ → 3 H+ + 2 NADH + Hexadecanediocacid  (cytosol)
   Genes: ALDH3A2 and ADH5

9261. Hexadecanoic acid:fatty acid omega-hydroxylase, EC 1.14.15.3
   H+ + NADPH + O2 + palmitate → 16-hydroxyhexadecanoic acid + H2O + NADP+  (cytosol)
   Genes: CYP4A11

9262. MAR20016, EC 1.2.1.48
   2 H+ + NADH + palmitate → H2O + hexadecanal + NAD+  (cytosol)
   Genes: ALDH3B2

9263. MAR20016, EC 1.2.1.48
   2 H+ + NADH + palmitate → H2O + hexadecanal + NAD+  (cytosol)
   Genes: ALDH3B2

9264. MAR20016, EC 1.2.1.48
   2 H+ + NADH + palmitate → H2O + hexadecanal + NAD+  (cytosol)
   Genes: ALDH3B1

9265. MAR20016, EC 1.2.1.48
   2 H+ + NADH + palmitate → H2O + hexadecanal + NAD+  (cytosol)
   Genes: ALDH3A2

9266. hexadecanoyl-[acyl-carrier protein] hydrolase, EC 3.1.2.14, 2.3.1.85
   H2O + hexadecanoyl-[ACP] → [ACP] + H+ + palmitate  (cytosol)
   Genes: FASN

9267. 3-Oxoacyl-Acp Synthase, Mitochondrial Polyunsaturated Fatty Acid Biosynthesis, EC 2.3.1.85
   H+ + hexadecanoyl-[ACP] + malonyl-[ACP] → [ACP] + CO2 + 3-Oxostearoyl-ACP  (cytosol)
   Genes: OXSM

9268. Fatty Acid Synthase Polyunsaturated Fatty Acid Biosynthesis, EC 2.3.1.85
   H+ + NADPH + 3-Oxostearoyl-ACP → NADP+ + 3-Hydroxystearoyl-ACP  (cytosol)
   Genes: FASN

9269. Fatty Acid Synthase Polyunsaturated Fatty Acid Biosynthesis, EC 2.3.1.85
   3-Hydroxystearoyl-ACP → H2O + (2E)-Octadecenoyl-ACP  (cytosol)
   Genes: FASN

9270. Fatty Acid Synthase Polyunsaturated Fatty Acid Biosynthesis, EC 2.3.1.85
   H+ + NADPH + (2E)-Octadecenoyl-ACP → NADP+ + Stearoyl-ACP  (cytosol)
   Genes: FASN

9271. Oleoyl-Acp Hydrolase, EC 2.3.1.85
   H2O + Stearoyl-ACP → [ACP] + H+ + stearate  (cytosol)
   Genes: OLAH

9272. Tetradecanoyl-[acyl-carrier protein]:malonyl-[acyl-carrier-protein] C-acyltransferase (decarboxylating), EC 2.3.1.85, 2.3.1.41, 2.3.1.179
   H+ + malonyl-[ACP] + tetradecanoyl-[ACP] → [ACP] + 3-oxohexadecanoyl-[ACP] + CO2  (cytosol)
   Genes: FASN

9273. dodecanoyl-[acyl-carrier-protein]:malonyl-[acyl-carrier-protein] C-acyltransferase (decarboxylating), EC 2.3.1.85, 2.3.1.41, 2.3.1.179
   dodecanoyl-[ACP] + H+ + malonyl-[ACP] → [ACP] + 3-oxotetradecanoyl-[ACP] + CO2  (cytosol)
   Genes: FASN

9274. Decanoyl-[acyl-carrier protein]:malonyl-[acyl-carrier-protein] C-acyltransferase (decarboxylating), EC 2.3.1.85, 2.3.1.41, 2.3.1.179
   decanoyl-[ACP] + H+ + malonyl-[ACP] → [ACP] + 3-oxododecanoyl-[ACP] + CO2  (cytosol)
   Genes: FASN

9275. Octanoyl-[acyl-carrier protein]:malonyl-[acyl-carrier-protein] C-acyltransferase (decarboxylating), EC 2.3.1.85, 2.3.1.41, 2.3.1.179
   H+ + malonyl-[ACP] + octanoyl-[ACP] → [ACP] + 3-oxodecanoyl-[ACP] + CO2  (cytosol)
   Genes: FASN

9276. hexanoyl-[acyl-carrier protein]:malonyl-[acyl-carrier-protein] C-acyltransferase (decarboxylating), EC 2.3.1.85, 2.3.1.41, 2.3.1.179
   H+ + hexanoyl-[ACP] + malonyl-[ACP] → [ACP] + 3-oxooctanoyl-[ACP] + CO2  (cytosol)
   Genes: FASN

9277. butyryl-[acyl-carrier protein]:malonyl-[acyl-carrier-protein] C-acyltransferase (decarboxylating), EC 2.3.1.85, 2.3.1.41, 2.3.1.179
   butyryl-[ACP] + H+ + malonyl-[ACP] → [ACP] + 3-oxohexanoyl-[ACP] + CO2  (cytosol)
   Genes: FASN

9278. MAR02232, EC 2.3.1.85
   H+ + malonyl-[ACP] + pentanoyl-[ACP] → [ACP] + 3-oxoheptanoyl-[ACP] + CO2  (cytosol)
   Genes: FASN

9279. MAR02233, EC 2.3.1.85
   3-oxoheptanoyl-[ACP] + H+ + NADPH → 3-hydroxyheptanoyl-[ACP] + NADP+  (cytosol)
   Genes: FASN

9280. MAR02234, EC 2.3.1.85
   3-hydroxyheptanoyl-[ACP] → (2E)-heptenoyl-[ACP] + H2O  (cytosol)
   Genes: FASN

9281. MAR02235, EC 2.3.1.85
   (2E)-heptenoyl-[ACP] + H+ + NADPH → heptanoyl-[ACP] + NADP+  (cytosol)
   Genes: FASN

9282. MAR02236, EC 2.3.1.85
   H+ + heptanoyl-[ACP] + malonyl-[ACP] → [ACP] + 3-oxononanoyl-[ACP] + CO2  (cytosol)
   Genes: FASN

9283. MAR02237, EC 2.3.1.85
   3-oxononanoyl-[ACP] + H+ + NADPH → 3-hydroxynonanoyl-[ACP] + NADP+  (cytosol)
   Genes: FASN

9284. MAR02238, EC 2.3.1.85
   3-hydroxynonanoyl-[ACP] → (2E)-nonenoyl-[ACP] + H2O  (cytosol)
   Genes: FASN

9285. MAR02239, EC 2.3.1.85
   (2E)-nonenoyl-[ACP] + H+ + NADPH → NADP+ + nonanoyl-[ACP]  (cytosol)
   Genes: FASN

9286. MAR02240, EC 2.3.1.85
   H+ + malonyl-[ACP] + nonanoyl-[ACP] → [ACP] + 3-oxoundecanoyl-[ACP] + CO2  (cytosol)
   Genes: FASN

9287. MAR02241, EC 2.3.1.85
   3-oxoundecanoyl-[ACP] + H+ + NADPH → 3-hydroxyundecanoyl-[ACP] + NADP+  (cytosol)
   Genes: FASN

9288. MAR02242, EC 2.3.1.85
   3-hydroxyundecanoyl-[ACP] → (2E)-undecenoyl-[ACP] + H2O  (cytosol)
   Genes: FASN

9289. MAR02243, EC 2.3.1.85
   (2E)-undecenoyl-[ACP] + H+ + NADPH → NADP+ + undecanoyl-[ACP]  (cytosol)
   Genes: FASN

9290. MAR02244, EC 2.3.1.85
   H+ + malonyl-[ACP] + undecanoyl-[ACP] → [ACP] + 3-oxotridecanoyl-[ACP] + CO2  (cytosol)
   Genes: FASN

9291. MAR02245, EC 2.3.1.85
   3-oxotridecanoyl-[ACP] + H+ + NADPH → 3-hydroxytridecanoyl-[ACP] + NADP+  (cytosol)
   Genes: FASN

9292. MAR02246, EC 2.3.1.85
   3-hydroxytridecanoyl-[ACP] → (2E)-tridecenoyl-[ACP] + H2O  (cytosol)
   Genes: FASN

9293. MAR02247, EC 2.3.1.85
   (2E)-tridecenoyl-[ACP] + H+ + NADPH → NADP+ + tridecanoyl-[ACP]  (cytosol)
   Genes: FASN

9294. MAR02248_EXP_1, EC 3.1.2.14, 2.3.1.85
   H2O + tridecanoyl-[ACP] → [ACP] + H+ + tridecylic acid  (cytosol)
   Genes: OLAH

9295. MAR00192_EXP_1, EC 6.2.1.3
   ATP + CoA + tridecylic acid → AMP + PPi + tridecanoyl-CoA  (cytosol)
   Genes: ACSL4

9296. Tridecanoyl-CoA hydrolase, EC 3.1.2.2
   H2O + tridecanoyl-CoA → CoA + H+ + tridecylic acid  (cytosol)
   Genes: ACOT1

9297. MAR00192_EXP_2, EC 6.2.1.3
   ATP + CoA + tridecylic acid → AMP + PPi + tridecanoyl-CoA  (cytosol)
   Genes: ACSBG1

9298. Tridecanoyl-CoA hydrolase, EC 3.1.2.2
   H2O + tridecanoyl-CoA → CoA + H+ + tridecylic acid  (cytosol)
   Genes: ACOT7

9299. MAR00192_EXP_3, EC 6.2.1.3
   ATP + CoA + tridecylic acid → AMP + PPi + tridecanoyl-CoA  (cytosol)
   Genes: ACSL3

9300. Tridecanoyl-CoA hydrolase, EC 3.1.2.2
   H2O + tridecanoyl-CoA → CoA + H+ + tridecylic acid  (cytosol)
   Genes: BAAT

9301. MAR00192_EXP_4, EC 6.2.1.3
   ATP + CoA + tridecylic acid → AMP + PPi + tridecanoyl-CoA  (cytosol)
   Genes: ACSBG2

9302. Tridecanoyl-CoA hydrolase, EC 3.1.2.2
   H2O + tridecanoyl-CoA → CoA + H+ + tridecylic acid  (cytosol)
   Genes: ACOT13

9303. MAR00192_EXP_5, EC 6.2.1.3
   ATP + CoA + tridecylic acid → AMP + PPi + tridecanoyl-CoA  (cytosol)
   Genes: SLC27A2

9304. MAR00192_EXP_6, EC 6.2.1.3
   ATP + CoA + tridecylic acid → AMP + PPi + tridecanoyl-CoA  (cytosol)
   Genes: ACSL1

9305. MAR00192_EXP_7, EC 6.2.1.3
   ATP + CoA + tridecylic acid → AMP + PPi + tridecanoyl-CoA  (cytosol)
   Genes: ACSL6

9306. MAR00192_EXP_8, EC 6.2.1.3
   ATP + CoA + tridecylic acid → AMP + PPi + tridecanoyl-CoA  (cytosol)
   Genes: ACSL5

9307. MAR02248_EXP_2, EC 3.1.2.14, 2.3.1.85
   H2O + tridecanoyl-[ACP] → [ACP] + H+ + tridecylic acid  (cytosol)
   Genes: FASN

9308. MAR02249, EC 2.3.1.85
   H+ + malonyl-[ACP] + tridecanoyl-[ACP] → [ACP] + 3-oxopentadecanoyl-[ACP] + CO2  (cytosol)
   Genes: FASN

9309. MAR02250, EC 2.3.1.85
   3-oxopentadecanoyl-[ACP] + H+ + NADPH → 3-hydroxypentadecanoyl-[ACP] + NADP+  (cytosol)
   Genes: FASN

9310. MAR02251, EC 2.3.1.85
   3-hydroxypentadecanoyl-[ACP] → (2E)-pentadecenoyl-[ACP] + H2O  (cytosol)
   Genes: FASN

9311. MAR02252, EC 2.3.1.85
   (2E)-pentadecenoyl-[ACP] + H+ + NADPH → NADP+ + pentadecanoyl-[ACP]  (cytosol)
   Genes: FASN

9312. MAR02253_EXP_1, EC 3.1.2.14, 2.3.1.85
   H2O + pentadecanoyl-[ACP] → [ACP] + H+ + pentadecylic acid  (cytosol)
   Genes: OLAH

9313. MAR00213_EXP_1, EC 6.2.1.3
   ATP + CoA + pentadecylic acid → AMP + pentadecanoyl-CoA + PPi  (cytosol)
   Genes: ACSL4

9314. Pentadecanoyl-CoA hydrolase, EC 3.1.2.2
   H2O + pentadecanoyl-CoA → CoA + H+ + pentadecylic acid  (cytosol)
   Genes: ACOT1

9315. MAR00213_EXP_2, EC 6.2.1.3
   ATP + CoA + pentadecylic acid → AMP + pentadecanoyl-CoA + PPi  (cytosol)
   Genes: ACSBG1

9316. Pentadecanoyl-CoA hydrolase, EC 3.1.2.2
   H2O + pentadecanoyl-CoA → CoA + H+ + pentadecylic acid  (cytosol)
   Genes: ACOT7

9317. MAR00213_EXP_3, EC 6.2.1.3
   ATP + CoA + pentadecylic acid → AMP + pentadecanoyl-CoA + PPi  (cytosol)
   Genes: ACSL3

9318. Pentadecanoyl-CoA hydrolase, EC 3.1.2.2
   H2O + pentadecanoyl-CoA → CoA + H+ + pentadecylic acid  (cytosol)
   Genes: BAAT

9319. MAR00213_EXP_4, EC 6.2.1.3
   ATP + CoA + pentadecylic acid → AMP + pentadecanoyl-CoA + PPi  (cytosol)
   Genes: ACSBG2

9320. Pentadecanoyl-CoA hydrolase, EC 3.1.2.2
   H2O + pentadecanoyl-CoA → CoA + H+ + pentadecylic acid  (cytosol)
   Genes: ACOT13

9321. MAR00213_EXP_5, EC 6.2.1.3
   ATP + CoA + pentadecylic acid → AMP + pentadecanoyl-CoA + PPi  (cytosol)
   Genes: SLC27A2

9322. Pentadecanoyl-CoA hydrolase, EC 3.1.2.2
   H2O + pentadecanoyl-CoA → CoA + H+ + pentadecylic acid  (cytosol)
   Genes: THEM4

9323. MAR00213_EXP_6, EC 6.2.1.3
   ATP + CoA + pentadecylic acid → AMP + pentadecanoyl-CoA + PPi  (cytosol)
   Genes: ACSL1

9324. MAR00213_EXP_7, EC 6.2.1.3
   ATP + CoA + pentadecylic acid → AMP + pentadecanoyl-CoA + PPi  (cytosol)
   Genes: ACSL6

9325. MAR00213_EXP_8, EC 6.2.1.3
   ATP + CoA + pentadecylic acid → AMP + pentadecanoyl-CoA + PPi  (cytosol)
   Genes: ACSL5

9326. MAR02253_EXP_2, EC 3.1.2.14, 2.3.1.85
   H2O + pentadecanoyl-[ACP] → [ACP] + H+ + pentadecylic acid  (cytosol)
   Genes: FASN

9327. MAR02254, EC 2.3.1.85
   H+ + malonyl-[ACP] + pentadecanoyl-[ACP] → [ACP] + 3-oxoheptadecanoyl-[ACP] + CO2  (cytosol)
   Genes: FASN

9328. MAR02255, EC 2.3.1.85
   3-oxoheptadecanoyl-[ACP] + H+ + NADPH → 3-hydroxyheptadecanoyl-[ACP] + NADP+  (cytosol)
   Genes: FASN

9329. MAR02256, EC 2.3.1.85
   3-hydroxyheptadecanoyl-[ACP] → (2E)-heptadecenoyl-[ACP] + H2O  (cytosol)
   Genes: FASN

9330. MAR02257, EC 2.3.1.85
   (2E)-heptadecenoyl-[ACP] + H+ + NADPH → heptadecanoyl-[ACP] + NADP+  (cytosol)
   Genes: FASN

9331. MAR02258_EXP_1, EC 3.1.2.14, 2.3.1.85
   H2O + heptadecanoyl-[ACP] → [ACP] + H+ + margaric acid  (cytosol)
   Genes: OLAH

9332. MAR00237_EXP_6, EC 6.2.1.3
   ATP + CoA + margaric acid → AMP + heptadecanoyl-CoA + PPi  (cytosol)
   Genes: ACSL1

9333. MAR00237_EXP_7, EC 6.2.1.3
   ATP + CoA + margaric acid → AMP + heptadecanoyl-CoA + PPi  (cytosol)
   Genes: ACSL6

9334. MAR00237_EXP_8, EC 6.2.1.3
   ATP + CoA + margaric acid → AMP + heptadecanoyl-CoA + PPi  (cytosol)
   Genes: ACSL5

9335. MAR02258_EXP_2, EC 3.1.2.14, 2.3.1.85
   H2O + heptadecanoyl-[ACP] → [ACP] + H+ + margaric acid  (cytosol)
   Genes: FASN

9336. (3R)-3-hydroxybutanoyl-[acyl-carrier protein]:NADP+ oxidoreductase, EC 2.3.1.85, 2.3.1.86, 1.1.1.100
   acetoacetyl-[ACP] + H+ + NADPH → (R)-3-hydroxybutanoyl-[ACP] + NADP+  (cytosol)
   Genes: FASN

9337. (3R)-3-hydroxybutanoyl-[acyl-carrier-protein] hydro-lyase, EC 2.3.1.85, 4.2.1.59
   (R)-3-hydroxybutanoyl-[ACP] → but-2-enoyl-[ACP] + H2O  (cytosol)
   Genes: FASN

9338. butyryl-[acp]:NADP+ trans-2-oxidoreductase, EC 2.1.3.85, 1.3.1.39
   but-2-enoyl-[ACP] + H+ + NADPH → butyryl-[ACP] + NADP+  (cytosol)
   Genes: PECR

9339. butyryl-[acp]:NADP+ trans-2-oxidoreductase, EC 2.1.3.85, 1.3.1.39
   but-2-enoyl-[ACP] + H+ + NADPH → butyryl-[ACP] + NADP+  (cytosol)
   Genes: MECR

9340. butyryl-[acp]:NADP+ trans-2-oxidoreductase, EC 2.1.3.85, 1.3.1.39
   but-2-enoyl-[ACP] + H+ + NADPH → butyryl-[ACP] + NADP+  (cytosol)
   Genes: FASN

9341. MAR00397_EXP_1, EC 6.2.1.3
   ATP + CoA + linoleate → AMP + linoleoyl-CoA + PPi  (cytosol)
   Genes: ACSL4

9342. Fatty Acyl Coenzyme A Desaturase (N-C18:2CoA -> N-C18:3CoA), EC 1.14.99.25
   H+ + linoleoyl-CoA + NADH + O2 → gamma-linolenoyl-CoA + 2 H2O + NAD+  (cytosol)
   Genes: FADS2

9343. Fatty Acyl Coenzyme A Desaturase (N-C18:2CoA -> N-C18:3CoA), EC 1.14.99.25
   H+ + linoleoyl-CoA + NADH + O2 → gamma-linolenoyl-CoA + 2 H2O + NAD+  (cytosol)
   Genes: FADS1

9344. Linoleoyl-CoA hydrolase, EC 3.1.2.2
   H2O + linoleoyl-CoA → CoA + H+ + linoleate  (cytosol)
   Genes: ACOT1

9345. MAR00397_EXP_2, EC 6.2.1.3
   ATP + CoA + linoleate → AMP + linoleoyl-CoA + PPi  (cytosol)
   Genes: ACSBG1

9346. Linoleoyl-CoA hydrolase, EC 3.1.2.2
   H2O + linoleoyl-CoA → CoA + H+ + linoleate  (cytosol)
   Genes: ACOT7

9347. MAR00397_EXP_3, EC 6.2.1.3
   ATP + CoA + linoleate → AMP + linoleoyl-CoA + PPi  (cytosol)
   Genes: ACSL3

9348. Linoleoyl-CoA hydrolase, EC 3.1.2.2
   H2O + linoleoyl-CoA → CoA + H+ + linoleate  (cytosol)
   Genes: BAAT

9349. MAR00397_EXP_4, EC 6.2.1.3
   ATP + CoA + linoleate → AMP + linoleoyl-CoA + PPi  (cytosol)
   Genes: ACSBG2

9350. Linoleoyl-CoA hydrolase, EC 3.1.2.2
   H2O + linoleoyl-CoA → CoA + H+ + linoleate  (cytosol)
   Genes: ACOT13

9351. MAR00397_EXP_5, EC 6.2.1.3
   ATP + CoA + linoleate → AMP + linoleoyl-CoA + PPi  (cytosol)
   Genes: SLC27A2

9352. Linoleoyl-CoA hydrolase, EC 3.1.2.2
   H2O + linoleoyl-CoA → CoA + H+ + linoleate  (cytosol)
   Genes: THEM4

9353. MAR00397_EXP_6, EC 6.2.1.3
   ATP + CoA + linoleate → AMP + linoleoyl-CoA + PPi  (cytosol)
   Genes: ACSL1

9354. linoleoyl-CoA,ferrocytochrome b5:oxygen oxidoreductase (6,7 cis-dehydrogenating), EC 1.14.19.3
   H+ + linoleoyl-CoA + NADPH + O2 → gamma-linolenoyl-CoA + 2 H2O + NADP+  (cytosol)
   Genes: FADS2

9355. linoleoyl-CoA,ferrocytochrome b5:oxygen oxidoreductase (6,7 cis-dehydrogenating), EC 1.14.19.3
   H+ + linoleoyl-CoA + NADPH + O2 → gamma-linolenoyl-CoA + 2 H2O + NADP+  (cytosol)
   Genes: FADS1

9356. linoleoyl-CoA,ferrocytochrome b5:oxygen oxidoreductase (6,7 cis-dehydrogenating), EC 1.14.19.3
   H+ + linoleoyl-CoA + NADPH + O2 → gamma-linolenoyl-CoA + 2 H2O + NADP+  (cytosol)
   Genes: FADS3

9357. MAR00397_EXP_7, EC 6.2.1.3
   ATP + CoA + linoleate → AMP + linoleoyl-CoA + PPi  (cytosol)
   Genes: ACSL6

9358. MAR00397_EXP_8, EC 6.2.1.3
   ATP + CoA + linoleate → AMP + linoleoyl-CoA + PPi  (cytosol)
   Genes: ACSL5

9359. linoleate:oxygen 9-oxidoreductase
   linoleate + O2 → 9(S)-HPODE  (cytosol)

9360. MAR02438_EXP_1, EC 1.14.99.1
   9(S)-HPODE + H+ + NADPH → 9-hydroxyoctadecadienoate + H2O + NADP+  (cytosol)
   Genes: PTGS2

9361. (reversible), EC 1.14.99.1
   9-hydroxyoctadecadienoate + H2O + NADP+ → 9(S)-HPODE + H+ + NADPH  (cytosol)
   Genes: PTGS2

9362. MAR02438_EXP_2, EC 1.14.99.1
   9(S)-HPODE + H+ + NADPH → 9-hydroxyoctadecadienoate + H2O + NADP+  (cytosol)
   Genes: PTGS1

9363. (reversible), EC 1.14.99.1
   9-hydroxyoctadecadienoate + H2O + NADP+ → 9(S)-HPODE + H+ + NADPH  (cytosol)
   Genes: PTGS1

9364. linoleate:oxygen 11S-oxidoreductase, EC 1.13.11.45
   linoleate + O2 → 11-HpODE  (cytosol)

9365. Linoleate:oxygen 13-oxidoreductase, EC 1.13.11.12, 1.13.11.33
   linoleate + O2 → 13(S)-HPODE  (cytosol)
   Genes: ALOX15

9366. Linoleate:oxygen 13-oxidoreductase, EC 1.13.11.12, 1.13.11.33
   linoleate + O2 → 13(S)-HPODE  (cytosol)
   Genes: ALOX15B

9367. MAR02455_EXP_1, EC 1.14.14.1
   H+ + linoleate + NADPH + O2 → 9(10)-EpOME + H2O + NADP+  (cytosol)
   Genes: CYP3A43

9368. MAR02455_EXP_10, EC 1.14.14.1
   H+ + linoleate + NADPH + O2 → 9(10)-EpOME + H2O + NADP+  (cytosol)
   Genes: CYP2C8

9369. MAR02455_EXP_11, EC 1.14.14.1
   H+ + linoleate + NADPH + O2 → 9(10)-EpOME + H2O + NADP+  (cytosol)
   Genes: CYP1A1

9370. MAR02455_EXP_12, EC 1.14.14.1
   H+ + linoleate + NADPH + O2 → 9(10)-EpOME + H2O + NADP+  (cytosol)
   Genes: CYP1A2

9371. MAR02455_EXP_13, EC 1.14.14.1
   H+ + linoleate + NADPH + O2 → 9(10)-EpOME + H2O + NADP+  (cytosol)
   Genes: CYP4B1

9372. MAR02455_EXP_14, EC 1.14.14.1
   H+ + linoleate + NADPH + O2 → 9(10)-EpOME + H2O + NADP+  (cytosol)
   Genes: CYP2U1

9373. MAR02455_EXP_15, EC 1.14.14.1
   H+ + linoleate + NADPH + O2 → 9(10)-EpOME + H2O + NADP+  (cytosol)
   Genes: CYP3A4

9374. MAR02455_EXP_16, EC 1.14.14.1
   H+ + linoleate + NADPH + O2 → 9(10)-EpOME + H2O + NADP+  (cytosol)
   Genes: CYP3A7

9375. MAR02455_EXP_17, EC 1.14.14.1
   H+ + linoleate + NADPH + O2 → 9(10)-EpOME + H2O + NADP+  (cytosol)
   Genes: CYP2C19

9376. MAR02455_EXP_18, EC 1.14.14.1
   H+ + linoleate + NADPH + O2 → 9(10)-EpOME + H2O + NADP+  (cytosol)
   Genes: CYP2S1

9377. MAR02455_EXP_19, EC 1.14.14.1
   H+ + linoleate + NADPH + O2 → 9(10)-EpOME + H2O + NADP+  (cytosol)
   Genes: CYP4F11

9378. MAR02455_EXP_2, EC 1.14.14.1
   H+ + linoleate + NADPH + O2 → 9(10)-EpOME + H2O + NADP+  (cytosol)
   Genes: CYP2D6

9379. MAR02455_EXP_20, EC 1.14.14.1
   H+ + linoleate + NADPH + O2 → 9(10)-EpOME + H2O + NADP+  (cytosol)
   Genes: CYP4Z1

9380. MAR02455_EXP_21, EC 1.14.14.1
   H+ + linoleate + NADPH + O2 → 9(10)-EpOME + H2O + NADP+  (cytosol)
   Genes: CYP4F12

9381. MAR02455_EXP_22, EC 1.14.14.1
   H+ + linoleate + NADPH + O2 → 9(10)-EpOME + H2O + NADP+  (cytosol)
   Genes: CYP4X1

9382. MAR02455_EXP_23, EC 1.14.14.1
   H+ + linoleate + NADPH + O2 → 9(10)-EpOME + H2O + NADP+  (cytosol)
   Genes: CYP4F8

9383. MAR02455_EXP_24, EC 1.14.14.1
   H+ + linoleate + NADPH + O2 → 9(10)-EpOME + H2O + NADP+  (cytosol)
   Genes: CYP2B6

9384. MAR02455_EXP_25, EC 1.14.14.1
   H+ + linoleate + NADPH + O2 → 9(10)-EpOME + H2O + NADP+  (cytosol)
   Genes: CYP2F1

9385. MAR02455_EXP_26, EC 1.14.14.1
   H+ + linoleate + NADPH + O2 → 9(10)-EpOME + H2O + NADP+  (cytosol)
   Genes: CYP2A13

9386. MAR02455_EXP_27, EC 1.14.14.1
   H+ + linoleate + NADPH + O2 → 9(10)-EpOME + H2O + NADP+  (cytosol)
   Genes: CYP2A7

9387. MAR02455_EXP_28, EC 1.14.14.1
   H+ + linoleate + NADPH + O2 → 9(10)-EpOME + H2O + NADP+  (cytosol)
   Genes: CYP2A6

9388. MAR02455_EXP_3, EC 1.14.14.1
   H+ + linoleate + NADPH + O2 → 9(10)-EpOME + H2O + NADP+  (cytosol)
   Genes: CYP3A5

9389. MAR02455_EXP_4, EC 1.14.14.1
   H+ + linoleate + NADPH + O2 → 9(10)-EpOME + H2O + NADP+  (cytosol)
   Genes: CYP2C18

9390. MAR02455_EXP_5, EC 1.14.14.1
   H+ + linoleate + NADPH + O2 → 9(10)-EpOME + H2O + NADP+  (cytosol)
   Genes: CYP2E1

9391. MAR02455_EXP_6, EC 1.14.14.1
   H+ + linoleate + NADPH + O2 → 9(10)-EpOME + H2O + NADP+  (cytosol)
   Genes: CYP2J2

9392. MAR02455_EXP_7, EC 1.14.14.1
   H+ + linoleate + NADPH + O2 → 9(10)-EpOME + H2O + NADP+  (cytosol)
   Genes: CYP19A1

9393. MAR02455_EXP_8, EC 1.14.14.1
   H+ + linoleate + NADPH + O2 → 9(10)-EpOME + H2O + NADP+  (cytosol)
   Genes: CYP1B1

9394. MAR02455_EXP_9, EC 1.14.14.1
   H+ + linoleate + NADPH + O2 → 9(10)-EpOME + H2O + NADP+  (cytosol)
   Genes: CYP2C9

9395. MAR02457_EXP_1, EC 1.14.14.1
   H+ + linoleate + NADPH + O2 → 12(13)-EpOME + H2O + NADP+  (cytosol)
   Genes: CYP3A43

9396. MAR02457_EXP_10, EC 1.14.14.1
   H+ + linoleate + NADPH + O2 → 12(13)-EpOME + H2O + NADP+  (cytosol)
   Genes: CYP2C8

9397. MAR02457_EXP_11, EC 1.14.14.1
   H+ + linoleate + NADPH + O2 → 12(13)-EpOME + H2O + NADP+  (cytosol)
   Genes: CYP1A1

9398. MAR02457_EXP_12, EC 1.14.14.1
   H+ + linoleate + NADPH + O2 → 12(13)-EpOME + H2O + NADP+  (cytosol)
   Genes: CYP1A2

9399. MAR02457_EXP_13, EC 1.14.14.1
   H+ + linoleate + NADPH + O2 → 12(13)-EpOME + H2O + NADP+  (cytosol)
   Genes: CYP4B1

9400. MAR02457_EXP_14, EC 1.14.14.1
   H+ + linoleate + NADPH + O2 → 12(13)-EpOME + H2O + NADP+  (cytosol)
   Genes: CYP2U1

9401. MAR02457_EXP_15, EC 1.14.14.1
   H+ + linoleate + NADPH + O2 → 12(13)-EpOME + H2O + NADP+  (cytosol)
   Genes: CYP3A4

9402. MAR02457_EXP_16, EC 1.14.14.1
   H+ + linoleate + NADPH + O2 → 12(13)-EpOME + H2O + NADP+  (cytosol)
   Genes: CYP3A7

9403. MAR02457_EXP_17, EC 1.14.14.1
   H+ + linoleate + NADPH + O2 → 12(13)-EpOME + H2O + NADP+  (cytosol)
   Genes: CYP2C19

9404. MAR02457_EXP_18, EC 1.14.14.1
   H+ + linoleate + NADPH + O2 → 12(13)-EpOME + H2O + NADP+  (cytosol)
   Genes: CYP2S1

9405. MAR02457_EXP_19, EC 1.14.14.1
   H+ + linoleate + NADPH + O2 → 12(13)-EpOME + H2O + NADP+  (cytosol)
   Genes: CYP4F11